Synechocystis sp. PCC 6803 (cnapy-org/metabolic-pathway-maps): Transport
Organism: Synechocystis sp. PCC 6803
108 reactions and 95 genes.

1. O2 transport via diffusion (periplasm)
   O2 [periplasm] <-> O2 [cytosol]

2. O2 transport (diffusion), lumen
   O2 [thylakoid] <-> O2 [cytosol]

3. Glucose transport via diffusion (extracellular to periplasm)
   D-Glucose [extracellular space] <-> D-Glucose [periplasm]

4. D-glucose transport in via proton symport (periplasm)
   D-Glucose [periplasm] + H+ [periplasm] <-> D-Glucose [cytosol] + H+ [cytosol]
   Genes: glcP

5. D-fructose transport via diffusion (extracellular to periplasm)
   D-Fructose [extracellular space] <-> D-Fructose [periplasm]

6. D-fructose transport in via proton symport (periplasm)
   D-Fructose [periplasm] + H+ [periplasm] -> D-Fructose [cytosol] + H+ [cytosol]
   Genes: glcP

7. L-glutamate transport via diffusion (extracellular to periplasm)
   L-Glutamate [extracellular space] <-> L-Glutamate [periplasm]

8. Na+/glutamate symport (periplasm)
   L-Glutamate [periplasm] + Sodium [periplasm] -> L-Glutamate [cytosol] + Sodium [cytosol]
   Genes: gltS

9. L-glutamate transport via proton symport, reversible (periplasm)
   L-Glutamate [periplasm] + H+ [periplasm] -> L-Glutamate [cytosol] + H+ [cytosol]
   Genes: sll1103 and sll1102 and glnH

10. Bicarbonate transport via diffusion (extracellular to periplasm)
   Bicarbonate [extracellular space] <-> Bicarbonate [periplasm]

11. Bicarbonate transport via ABC system (periplasm)
   ATP [cytosol] + H2O [cytosol] + Bicarbonate [periplasm] -> ADP [cytosol] + H+ [cytosol] + Bicarbonate [cytosol] + Phosphate [cytosol]
   Genes: nrtC and cmpA and cmpB and nrtD

12. Bicarbonate transport (Na/HCO3 cotransport periplasme)
   Bicarbonate [periplasm] + Sodium [periplasm] -> Bicarbonate [cytosol] + Sodium [cytosol]
   Genes: slr1512 or sll0834

13. CO2 transport via diffusion (extracellular to periplasm)
   CO2 [extracellular space] <-> CO2 [periplasm]

14. CO2 transport via diffusion ( cytosol to periplasm )
   CO2 [cytosol] -> CO2 [periplasm]

15. Active co2 transporter facilitator (periplasm)
   CO2 [periplasm] + H2O [cytosol] + 3 H+ [cytosol] + NADPH [cytosol] + Plastoquinone [periplasm] -> 3 H+ [periplasm] + Bicarbonate [cytosol] + NADP+ [cytosol] + Plastoquinol [periplasm]
   Genes: ndhF and hoxU and sll1220 and slr1623 and ndhJ and ndhH and ndhE and ndhB and ndhA and ndhC and ndhG and ndhI and (ndhK or sll8031) and sll1262 and hoxF and ndhD and slr1302

16. Active co2 transporter facilitator (tilacoide)
   CO2 [periplasm] + H2O [cytosol] + 3 H+ [cytosol] + NADPH [cytosol] + Plastoquinone [thylakoid] -> 3 H+ [thylakoid] + Bicarbonate [cytosol] + NADP+ [cytosol] + Plastoquinol [thylakoid]
   Genes: sll1734 and ndhD3 and hoxF and sll1262 and (ndhK or sll8031) and ndhI and ndhG and ndhC and ndhA and ndhB and ndhE and ndhH and ndhJ and slr1623 and sll1220 and hoxU and ndhF and sll1735

17. L-alanine transport via diffusion (extracellular to periplasm)
   L-Alanine [extracellular space] <-> L-Alanine [periplasm]

18. L-alanine transport via ABC system (periplasm)
   L-Alanine [periplasm] + ATP [cytosol] + H2O [cytosol] -> ADP [cytosol] + L-Alanine [cytosol] + H+ [cytosol] + Phosphate [cytosol]
   Genes: natA and sll0146 and natB and livH and livF

19. L-arginine transport via diffusion (extracellular to periplasm)
   L-Arginine [extracellular space] <-> L-Arginine [periplasm]

20. L-arginine transport via ABC system (periplasm), EC 3.6.3.21
   L-Arginine [periplasm] + ATP [cytosol] + H2O [cytosol] -> ADP [cytosol] + L-Arginine [cytosol] + H+ [cytosol] + Phosphate [cytosol]
   Genes: slr1735 and glnH/glnP [glnH_glnP]

21. Glycine transport via diffusion (extracellular to periplasm)
   Glycine [extracellular space] <-> Glycine [periplasm]

22. Glycine transport via ABC system
   ATP [cytosol] + Glycine [periplasm] + H2O [cytosol] -> ADP [cytosol] + Glycine [cytosol] + H+ [cytosol] + Phosphate [cytosol]
   Genes: natA and sll0146 and natB and livH and livF

23. L-glutamine transport via diffusion (extracellular to periplasm)
   L-Glutamine [extracellular space] <-> L-Glutamine [periplasm]

24. L-glutamine transport via ABC system (periplasm), EC 3.6.3.21
   ATP [cytosol] + L-Glutamine [periplasm] + H2O [cytosol] -> ADP [cytosol] + L-Glutamine [cytosol] + H+ [cytosol] + Phosphate [cytosol]
   Genes: (natA and sll0146 and natB and livH and livF) or (slr1735 and glnH/glnP [glnH_glnP])

25. L-histidine transport via diffusion (extracellular to periplasm)
   L-Histidine [extracellular space] <-> L-Histidine [periplasm]

26. L-histidine transport via ABC system (periplasm), EC 3.6.3.21
   ATP [cytosol] + H2O [cytosol] + L-Histidine [periplasm] -> ADP [cytosol] + H+ [cytosol] + L-Histidine [cytosol] + Phosphate [cytosol]
   Genes: (natA and sll0146 and natB and livH and livF) or (slr1735 and glnH/glnP [glnH_glnP])

27. L-leucine transport via diffusion (extracellular to periplasm)
   L-Leucine [extracellular space] <-> L-Leucine [periplasm]

28. L-leucine transport via ABC system (periplasm)
   ATP [cytosol] + H2O [cytosol] + L-Leucine [periplasm] -> ADP [cytosol] + H+ [cytosol] + L-Leucine [cytosol] + Phosphate [cytosol]
   Genes: natA and sll0146 and natB and livH and livF

29. L-lysine transport via diffusion (extracellular to periplasm)
   L-Lysine [extracellular space] <-> L-Lysine [periplasm]

30. L-lysine transport via ABC system (periplasm), EC 3.6.3.21
   ATP [cytosol] + H2O [cytosol] + L-Lysine [periplasm] -> ADP [cytosol] + H+ [cytosol] + L-Lysine [cytosol] + Phosphate [cytosol]
   Genes: slr1735 and glnH/glnP [glnH_glnP]

31. L-proline transport via diffusion (extracellular to periplasm)
   L-Proline [extracellular space] <-> L-Proline [periplasm]

32. L-proline transport via ABC system (periplasm)
   ATP [cytosol] + H2O [cytosol] + L-Proline [periplasm] -> ADP [cytosol] + H+ [cytosol] + Phosphate [cytosol] + L-Proline [cytosol]
   Genes: natA and sll0146 and natB and livH and livF

33. L-serine transport via diffusion (extracellular to periplasm)
   L-Serine [extracellular space] <-> L-Serine [periplasm]

34. L-serine transport via ABC system (periplasm)
   ATP [cytosol] + H2O [cytosol] + L-Serine [periplasm] -> ADP [cytosol] + H+ [cytosol] + Phosphate [cytosol] + L-Serine [cytosol]
   Genes: natA and sll0146 and natB and livH and livF

35. Nitrate transport via diffusion (extracellular to periplasm)
   Nitrate [extracellular space] <-> Nitrate [periplasm]

36. Nitrate transport via ABC system (periplasm), EC 3.6.3.26
   ATP [cytosol] + H2O [cytosol] + Nitrate [periplasm] -> ADP [cytosol] + H+ [cytosol] + Nitrate [cytosol] + Phosphate [cytosol]
   Genes: nrtC and nrtA and nrtD

37. Urea transport via diffusion (extracellular to periplasm)
   Urea [extracellular space] <-> Urea [periplasm]

38. Urea transport via ABC system (periplasm)
   ATP [cytosol] + H2O [cytosol] + Urea [periplasm] -> ADP [cytosol] + H+ [cytosol] + Phosphate [cytosol] + Urea [cytosol]
   Genes: (livG and livH and amiC and slr1201 and braG_) or _livF

39. Ammonia ireversible transport (periplasm)
   H+ [periplasm] + Ammonium [periplasm] -> H+ [cytosol] + Ammonium [cytosol]
   Genes: amt3 or amt1 or amt2

40. Ammonia transport via diffusion (extracellular to periplasm)
   Ammonium [extracellular space] <-> Ammonium [periplasm]

41. Potassium transport via diffusion (extracellular to periplasm)
   Potassium [extracellular space] <-> Potassium [periplasm]

42. Potassium transport in via proton symport (periplasm)
   H+ [periplasm] + Potassium [periplasm] -> H+ [cytosol] + Potassium [cytosol]
   Genes: ntpJ and sll0493 and slr1508

43. Sulfate transport via diffusion (extracellular to periplasm)
   Sulfate [extracellular space] <-> Sulfate [periplasm]

44. Sulfate transport via ABC system (periplasm), EC 3.6.3.25
   ATP [cytosol] + H2O [cytosol] + Sulfate [periplasm] -> ADP [cytosol] + H+ [cytosol] + Phosphate [cytosol] + Sulfate [cytosol]
   Genes: cysW and sbpA and cysT and cysA

45. Phosphate transport via ABC system (uptake, periplasm), EC 3.6.3.27
   ATP [cytosol] + H2O [cytosol] + Phosphate [periplasm] -> ADP [cytosol] + H+ [cytosol] + 2 Phosphate [cytosol]
   Genes: (pstA or pstA) and (pstS or sphX or pstS) and (pstC or pstC) and (pstB or pstB or pstB)

46. Phosphate transport via diffusion (extracellular to periplasm)
   Phosphate [extracellular space] <-> Phosphate [periplasm]

47. Molybdate transport via diffusion (extracellular to periplasm)
   Molybdate [extracellular space] <-> Molybdate [periplasm]

48. Molybdate transport via ABC system (periplasm), EC 3.6.3.29
   ATP [cytosol] + H2O [cytosol] + Molybdate [periplasm] -> ADP [cytosol] + H+ [cytosol] + Molybdate [cytosol] + Phosphate [cytosol]
   Genes: modA and sll0739

49. Iron (III) transport via diffusion (extracellular to periplasm)
   Fe3+ [extracellular space] <-> Fe3+ [periplasm]

50. Iron (III) transport via ABC system (periplasm to cytoplasm), EC 3.6.3.30
   ATP [cytosol] + Fe3+ [periplasm] + H2O [cytosol] -> ADP [cytosol] + Fe3+ [cytosol] + H+ [cytosol] + Phosphate [cytosol]
   Genes: (hitB and sufA and sll1878) or (hitB and slr0513 and sll1878)

51. Iron (II) transport via diffusion (extracellular to periplasm)
   Fe2+ [extracellular space] <-> Fe2+ [periplasm]

52. Iron (II) transport via ABC system (periplasm)
   ATP [cytosol] + Fe2+ [periplasm] + H2O [cytosol] -> ADP [cytosol] + Fe2+ [cytosol] + H+ [cytosol] + Phosphate [cytosol]
   Genes: sll1392

53. Sodium transport out via proton antiport (cytoplasm to periplasm)
   H+ [periplasm] + Sodium [cytosol] <-> H+ [cytosol] + Sodium [periplasm]
   Genes: napA or slr1595 or slr1727 or sll0273 or sll0689 or sll0556

54. Sodium transport via diffusion (extracellular to periplasm)
   Sodium [extracellular space] <-> Sodium [periplasm]

55. Manganese (Mn+2) transport via diffusion (extracellular to periplasm)
   Mn2+ [extracellular space] <-> Mn2+ [periplasm]

56. Manganese (Mn+2) transport in via proton symport (periplasm)
   H+ [periplasm] + Mn2+ [periplasm] -> H+ [cytosol] + Mn2+ [cytosol]
   Genes: mntB and mntA and mntC

57. Magnesium (Mg+2) transport via diffusion (extracellular to periplasm)
   Magnesium [extracellular space] <-> Magnesium [periplasm]

58. Magnesium (Mg+2) ABC transporter (ubtake, periplasm), EC 3.6.3.2
   ATP [cytosol] + H2O [cytosol] + Magnesium [periplasm] -> ADP [cytosol] + H+ [cytosol] + Magnesium [cytosol] + Phosphate [cytosol]
   Genes: mgtC or mgtE

59. Oxygen transport via diffusion (extracellular to periplasm)
   O2 [extracellular space] <-> O2 [periplasm]

60. H2O transport via diffusion (extracellular to periplasm)
   H2O [extracellular space] <-> H2O [periplasm]

61. H2O transport via diffusion (periplasm)
   H2O [periplasm] <-> H2O [cytosol]
   Genes: apqZ

62. H2O transport via diffusion (tilacoid)
   H2O [thylakoid] <-> H2O [cytosol]
   Genes: apqZ

63. Putrescine transport via diffusion (extracellular to periplasm)
   Putrescine [extracellular space] <-> Putrescine [periplasm]

64. Putrescine transport via ABC system (periplasm), EC 3.6.3.31
   ATP [cytosol] + H2O [cytosol] + Putrescine [periplasm] -> ADP [cytosol] + H+ [cytosol] + Phosphate [cytosol] + Putrescine [cytosol]

65. Putrescine transport in via proton symport
   H+ [periplasm] + Putrescine [periplasm] -> H+ [cytosol] + Putrescine [cytosol]

66. Spermidine transport via diffusion (extracellular to periplasm)
   Spermidine [extracellular space] <-> Spermidine [periplasm]

67. Spermidine transport via ABC system (periplasm), EC 3.6.3.31
   ATP [cytosol] + H2O [cytosol] + Spermidine [periplasm] -> ADP [cytosol] + H+ [cytosol] + Phosphate [cytosol] + Spermidine [cytosol]

68. Spermidine transport in via proton symport
   H+ [periplasm] + Spermidine [periplasm] -> H+ [cytosol] + Spermidine [cytosol]

69. Copper (Cu+2) transport via diffusion (extracellular to periplasm)
   Cu2+ [extracellular space] <-> Cu2+ [periplasm]

70. Copper transport via ABC system (periplasm), EC 3.6.3.4
   ATP [cytosol] + Cu2+ [periplasm] + H2O [cytosol] -> ADP [cytosol] + Cu2+ [cytosol] + H+ [cytosol] + Phosphate [cytosol]
   Genes: slr1950

71. Copper (Cu+2) ABC transporter (periplasm), EC 3.6.3, 3.6.3.4
   ATP [cytosol] + Cu2+ [cytosol] + H2O [cytosol] -> ADP [cytosol] + Cu2+ [thylakoid] + H+ [cytosol] + Phosphate [cytosol]
   Genes: sll1920

72. Zinc (Zn+2) transport via diffusion (extracellular to periplasm)
   Zinc [extracellular space] <-> Zinc [periplasm]

73. Zinc (Zn+2) transport via ABC system (periplasm), EC 3.6.3.5
   ATP [cytosol] + H2O [cytosol] + Zinc [periplasm] -> ADP [cytosol] + H+ [cytosol] + Phosphate [cytosol] + Zinc [cytosol]
   Genes: slr2045 and zntC and slr2044

74. Zinc (Zn+2) ABC transporter, efflux (periplasm), EC 3.6.3.5
   ATP [cytosol] + H2O [cytosol] + Zinc [cytosol] -> ADP [cytosol] + H+ [cytosol] + Phosphate [cytosol] + Zinc [periplasm]
   Genes: slr0798

75. Cobalt (Co+2) transport via diffusion (extracellular to periplasm)
   Co2+ [extracellular space] <-> Co2+ [periplasm]

76. Cobalt II transport via ABC system periplasm I
   ATP [cytosol] + Co2+ [periplasm] + H2O [cytosol] -> ADP [cytosol] + Co2+ [cytosol] + H+ [cytosol] + Phosphate [cytosol]
   Genes: sll0384 and cbiM and sll0385

77. Cobalt (Co+2) ABC transporter (periplasm)
   ATP [cytosol] + Co2+ [cytosol] + H2O [cytosol] -> ADP [cytosol] + Co2+ [periplasm] + H+ [cytosol] + Phosphate [cytosol]
   Genes: slr0797

78. Nickel transport via diffusion (extracellular to periplasm)
   Nickel [extracellular space] <-> Nickel [periplasm]

79. Nickel transport via ABC system (uptake, periplasm), EC 3.6.3.24
   ATP [cytosol] + H2O [cytosol] + Nickel [periplasm] -> ADP [cytosol] + H+ [cytosol] + Nickel [cytosol] + Phosphate [cytosol]
   Genes: sll0384 and cbiM and sll0385

80. Calcium (Ca+2) transport via diffusion (extracellular to periplasm), EC 3.6.3.8
   Calcium [extracellular space] <-> Calcium [periplasm]

81. Calcium transport via ABC system (periplasm), EC 3.6.3, 3.6.3.8
   ATP [cytosol] + Calcium [periplasm] + H2O [cytosol] -> ADP [cytosol] + Calcium [cytosol] + H+ [cytosol] + Phosphate [cytosol]
   Genes: pma1

82. Calcium (Ca+2) transport out via proton antiport (periplasm)
   Calcium [cytosol] + H+ [periplasm] -> Calcium [periplasm] + H+ [cytosol]
   Genes: slr1336

83. Acetate transport via diffusion (extracellular to periplasm)
   Acetate [extracellular space] <-> Acetate [periplasm]

84. Acetate reversible transport via proton symport (periplasm)
   Acetate [periplasm] + H+ [periplasm] <-> Acetate [cytosol] + H+ [cytosol]

85. Photon transport ext
   Photon [extracellular space] <-> Photon [periplasm]

86. Photon transport pp
   Photon [periplasm] <-> Photon [cytosol]

87. Cyanate transport via diffusion (extracellular to periplasm)
   Cyanate [extracellular space] <-> Cyanate [periplasm]

88. Cyanate transport via proton symport (periplasm)
   Cyanate [periplasm] + H+ [periplasm] -> Cyanate [cytosol] + H+ [cytosol]

89. Citrate transport via diffusion (extracellular to periplasm)
   Citrate [extracellular space] <-> Citrate [periplasm]

90. Hydrogen transport via diffusion (extracellular to periplasm)
   H2 [extracellular space] <-> H2 [periplasm]

91. Hydrogen transport diffusion (periplasm)
   H2 [periplasm] <-> H2 [cytosol]

92. Malate transport via diffusion (extracellular to periplasm)
   L-Malate [extracellular space] <-> L-Malate [periplasm]

93. Malate transport via diffusion (periplasm to cytosol)
   H+ [periplasm] + L-Malate [periplasm] <-> H+ [cytosol] + L-Malate [cytosol]

94. Alpha-ketoglutarate transport via diffusion (extracellular to periplasm)
   2-Oxoglutarate [extracellular space] <-> 2-Oxoglutarate [periplasm]

95. 2-oxoglutarate reversible transport via symport (periplasm)
   2-Oxoglutarate [periplasm] + H+ [periplasm] <-> 2-Oxoglutarate [cytosol] + H+ [cytosol]

96. Succinate transport via diffusion (extracellular to periplasm)
   Succinate [extracellular space] <-> Succinate [periplasm]

97. Succinate transport via diffusion (periplasm to cytosol)
   H+ [periplasm] + Succinate [periplasm] <-> H+ [cytosol] + Succinate [cytosol]

98. Pyruvate transport via diffusion (extracellular to periplasm)
   Pyruvate [extracellular space] <-> Pyruvate [periplasm]

99. Pyruvate reversible transport via proton symport (periplasm)
   H+ [periplasm] + Pyruvate [periplasm] <-> H+ [cytosol] + Pyruvate [cytosol]

100. Fumarate transport via diffusion (extracellular to periplasm)
   Fumarate [extracellular space] <-> Fumarate [periplasm]

101. Fumarate transport via diffusion (periplasm to cytosol)
   Fumarate [periplasm] + H+ [periplasm] <-> Fumarate [cytosol] + H+ [cytosol]

102. Proton transport via diffusion (extracellular to periplasm)
   H+ [extracellular space] <-> H+ [periplasm]

103. Co transport via diffusion (extracellular to periplasm)
   Carbon monoxide [extracellular space] <-> Carbon monoxide [periplasm]

104. Co transport via diffusion (periplasm to cytosol)
   Carbon monoxide [periplasm] <-> Carbon monoxide [cytosol]

105. Glucosylglycerol transport via diffusion (extracellular to periplasm)
   2-(beta-D-Glucosyl)-sn-glycerol [extracellular space] <-> 2-(beta-D-Glucosyl)-sn-glycerol [periplasm]

106. Glucosylglycerol ABC transporter (periplasm)
   ATP [cytosol] + 2-(beta-D-Glucosyl)-sn-glycerol [periplasm] + H2O [cytosol] -> ADP [cytosol] + 2-(beta-D-Glucosyl)-sn-glycerol [cytosol] + H+ [cytosol] + Phosphate [cytosol]
   Genes: slr0530 and ggtA and slr0529 and slr0531

107. Sucrose transport transport via diffusion (extracellular to periplasm)
   Sucrose [extracellular space] <-> Sucrose [periplasm]

108. Sucrose ABC transporter (periplasm)
   ATP [cytosol] + H2O [cytosol] + Sucrose [periplasm] -> ADP [cytosol] + H+ [cytosol] + Phosphate [cytosol] + Sucrose [cytosol]
   Genes: slr0530 and ggtA and slr0529 and slr0531